Glycolysis / Gluconeogenesis in Lactobacillus delbrueckii subsp. bulgaricus
Subsystem of Lactobacillus delbrueckii subsp. bulgaricus PB2003/044-T3-4 (Tjmoutinho/Lactobacillus), a genome-scale metabolic model of Lactobacillus delbrueckii subsp. bulgaricus. It holds 19 reactions and 24 genes.
The model file names no subsystems; reactions are grouped by the subsystem or pathway that their identifiers have in BiGG, VMH, KEGG or MetaCyc, so a group may be only a fragment of its pathway.

1. ATP:oxaloacetate carboxy-lyase (transphosphorylating;phosphoenolpyruvate-forming) (rxn00247_c), EC 4.1.1.49
   ATP + Oxaloacetate → ADP + CO2 + Phosphoenolpyruvate  (cytosol)
   Genes: 784613_._4_._peg_._1277

2. ITP:oxaloacetate carboxy-lyase (adding ITP; phosphoenolpyruvate-forming) (rxn00519_c), EC 4.1.1.32
   Oxaloacetate + ITP ⇌ CO2 + Phosphoenolpyruvate + IDP  (cytosol)
   Genes: 784613_._4_._peg_._1426

3. ATP:pyruvate 2-O-phosphotransferase (rxn00148_c), EC 2.7.1.40
   ATP + Pyruvate ⇌ ADP + Phosphoenolpyruvate + H+  (cytosol)
   Genes: 784613_._4_._peg_._945

4. 2-phospho-D-glycerate hydro-lyase (phosphoenolpyruvate-forming) (rxn00459_c), EC 4.2.1.11
   2-Phospho-D-glycerate ⇌ H2O + Phosphoenolpyruvate  (cytosol)
   Genes: 784613_._4_._peg_._1297

5. Salicin 6-phosphate glucohydrolase (rxn03482_c), EC 3.2.1.86
   H2O + Salicin-6P → beta-D-Glucose 6-phosphate + Saligenin  (cytosol)
   Genes: (784613_._4_._peg_._718 or 784613_._4_._peg_._803 or 784613_._4_._peg_._965) or (784613_._4_._peg_._718 or 784613_._4_._peg_._803 or 784613_._4_._peg_._965)

6. beta-D-Glucose 6-phosphate ketol-isomerase (rxn02380_c), EC 5.3.1.9
   beta-D-Glucose 6-phosphate ⇌ D-fructose-6-phosphate  (cytosol)
   Genes: 784613_._4_._peg_._1231

7. ATP:beta-D-glucose 6-phosphotransferase (rxn01169_c), EC 2.7.1.1, 2.7.1.2
   ATP + beta-D-Glucose ⇌ ADP + H+ + beta-D-Glucose 6-phosphate  (cytosol)
   Genes: 784613_._4_._peg_._708

8. alpha-D-Glucose 6-phosphate ketol-isomerase (rxn01977_c), EC 5.1.3.15, 5.3.1.9
   D-glucose-6-phosphate ⇌ beta-D-Glucose 6-phosphate  (cytosol)
   Genes: 784613_._4_._peg_._1231

9. D-Glyceraldehyde-3-phosphate:NAD+ oxidoreductase(phosphorylating) (rxn00781_c), EC 1.2.1.12, 1.2.1.59
   NAD + Phosphate + Glyceraldehyde3-phosphate ⇌ NADH + H+ + 1,3-Bisphospho-D-glycerate  (cytosol)
   Genes: 784613_._4_._peg_._1765

10. ATP:3-phospho-D-glycerate 1-phosphotransferase (rxn01100_c), EC 2.7.2.3
   ATP + 3-Phosphoglycerate ⇌ ADP + 1,3-Bisphospho-D-glycerate  (cytosol)
   Genes: 784613_._4_._peg_._1766

11. 3-phospho-D-glycerate 1,2-phosphomutase (rxn01216_c), EC 5.4.2.1, 5.4.2.4
   H+ + 1,3-Bisphospho-D-glycerate ⇌ DPG  (cytosol)
   Genes: 784613_._4_._peg_._613

12. GTP:oxaloacetate carboxy-lyase (adding GTP;phosphoenolpyruvate-forming) (rxn00305_c), EC 4.1.1.32
   Oxaloacetate + GTP → CO2 + GDP + Phosphoenolpyruvate  (cytosol)
   Genes: 784613_._4_._peg_._1426

13. (S)-Lactate:NAD+ oxidoreductase (rxn00499_c), EC 1.1.1.27
   NAD + L-Lactate ⇌ NADH + Pyruvate + H+  (cytosol)
   Genes: (784613_._4_._peg_._687 or 784613_._4_._peg_._709) or (784613_._4_._peg_._687 or 784613_._4_._peg_._709)

14. D-glyceraldehyde-3-phosphate aldose-ketose-isomerase (rxn00747_c), EC 5.3.1.1
   Glyceraldehyde3-phosphate ⇌ Glycerone-phosphate  (cytosol)
   Genes: 784613_._4_._peg_._1767

15. Arbutin 6-phosphate glucohydrolase (rxn03481_c), EC 3.2.1.86
   H2O + Arbutin-6P → Quinol + beta-D-Glucose 6-phosphate  (cytosol)
   Genes: (784613_._4_._peg_._718 or 784613_._4_._peg_._803 or 784613_._4_._peg_._965) or (784613_._4_._peg_._718 or 784613_._4_._peg_._803 or 784613_._4_._peg_._965)

16. 2-Phospho-D-glycerate 2,3-phosphomutase (rxn01106_c), EC 5.4.2.1, 5.4.2.11, 5.4.2.12
   2-Phospho-D-glycerate ⇌ 3-Phosphoglycerate  (cytosol)
   Genes: 784613_._4_._peg_._1644 or 784613_._4_._peg_._583 or 784613_._4_._peg_._741

17. Ethanol:NAD+ oxidoreductase (rxn00543_c), EC 1.1.1.1, 1.1.1.71
   NAD + Ethanol ⇌ NADH + H+ + Acetaldehyde  (cytosol)
   Genes: (784613_._4_._peg_._1582 or 784613_._4_._peg_._1651 or 784613_._4_._peg_._1832 or 784613_._4_._peg_._442) or (784613_._4_._peg_._1582 or 784613_._4_._peg_._1651 or 784613_._4_._peg_._1832 or 784613_._4_._peg_._442)

18. alpha-D-Glucose 1-phosphate 1,6-phosphomutase (rxn00704_c), EC 5.4.2.2, 5.4.2.5
   Glucose-1-phosphate ⇌ D-glucose-6-phosphate  (cytosol)
   Genes: 784613_._4_._peg_._296

19. D-glucose 1-epimerase (rxn01171_c), EC 5.1.3.3
   D-Glucose ⇌ beta-D-Glucose  (cytosol)
   Genes: 784613_._4_._peg_._1153